One subsystem of AGORA2 Pseudomonas aeruginosa PAO579, a genome-scale metabolic model of Pseudomonas aeruginosa PAO579, version 2.01: 15 reactions and 42 genes.
Reactions are grouped by the subsystem they have in other AGORA2 strains.

1. alpha-amino acid:NADP+ oxidoreductase (deaminating)
   alpha-Amino acid + H2O + NADP+ <=> 2-Oxocarboxylate + NADPH + Ammonium  (cytoplasm)
   Genes: WP_003091859.1 or A161_RS45025

2. L-amino-aicd:NAD+ oxidoreductase (deaminating)
   H2O + L-2-Amino acid + NAD+ <=> 2-Oxocarboxylate + NADH + Ammonium  (cytoplasm)
   Genes: A161_RS45025 or WP_003091859.1

3. Amide hydrolase
   Amide + H2O <=> R total + Ammonium  (cytoplasm)
   Genes: WP_003114054.1 or A161_RS55125 or A161_RS54180 or WP_003106035.1 or A161_RS45930 or A161_RS55885 or A161_RS39715 or A161_RS29910

4. cyclic 2,3-diphosphoglycerate synthase
   2,3-bisphosphonato-D-glycerate(5-) + ATP + H+ <=> ADP + Cyclic 2,3-bisphospho-D-glycerate + phosphate  (cytoplasm)
   Genes: A161_RS46075 or WP_003098560.1

5. D-Glyceraldehyde 3-phosphate phosphatase
   L-arginine + Glyceraldehyde 3-phosphate <=> H+ + L-N2-(2-Carboxyethyl)arginine + phosphate  (cytoplasm)
   Genes: WP_003094332.1 or A161_RS50265

6. Carboxylic Acid Dissociation, EC 4.2.1.1
   CO2 + H2O <=> H+ + Bicarbonate  (cytoplasm)
   Genes: A161_RS38820 or WP_003115027.1 or A161_RS28980 or WP_003095021.1 or WP_003107081.1 or A161_RS51450

7. Methylated-DNA-[Protein]-Cysteine S-Methyltransferase, EC 2.1.1.63
   Protein-L-Cysteine + Dna-Containing-6-O-Methylguanine <=> Protein-S-Methyl-L-Cysteine + Dna-Containing-Guanine  (cytoplasm)
   Genes: WP_003114764.1 or A161_RS42000

8. S-Adenosyl-L-Methionine:2- (3-Carboxy-3-Aminopropyl)-L-Histidine Methyltransferase, EC 2.1.1.98
   Peptide-2-[3-Carboxy-3-(Methylammonio)Propyl]-L-Histidine + S-Adenosyl-L-homocysteine + H+ <=> Peptide-2-(3-Carboxy-3-Aminopropyl)-L-Histidine + S-Adenosyl-L-methionine  (cytoplasm)
   Genes: WP_003114049.1

9. alcohol:NAD+ oxidoreductase
   2-Hydroxymethylnaphthalene + NAD+ <=> 2-Naphthaldehyde + H+ + NADH  (cytoplasm)
   Genes: WP_003113628.1 or A161_RS38515 or A161_RS55310 or A161_RS39950 or A161_RS34230 or WP_003113026.1 or WP_003113749.1 or A161_RS39160 or A161_RS54080

10. alcohol:NAD+ oxidoreductase
   1-Hydroxymethylnaphthalene + NAD+ <=> 1-Naphthaldehyde + H+ + NADH  (cytoplasm)
   Genes: A161_RS39160 or A161_RS54080 or A161_RS34230 or WP_003113026.1 or WP_003113749.1 or A161_RS38515 or WP_003113628.1 or A161_RS55310 or A161_RS39950

11. NAD+:peptide-diphthamide N-(ADP-D-ribosyl)transferase
   NAD+ + Peptide diphthamide <=> H+ + Nicotinamide + Peptide N-(ADP-D-ribosyl)diphthamide  (cytoplasm)
   Genes: A161_RS50630

12. primary_alcohol:NAD+ oxidoreductase
   Primary alcohol + NAD+ <=> Aldehyde + H+ + NADH  (cytoplasm)
   Genes: A161_RS55310 or A161_RS39950 or WP_003113628.1 or A161_RS38515 or A161_RS34230 or WP_003113749.1 or WP_003113026.1 or A161_RS54080 or A161_RS39160

13. [Acetyl-CoA carboxylase] phosphate phosphohydrolase
   [Acetyl-CoA carboxylase] phosphate + H2O <=> [Acetyl-CoA carboxylase] + H+ + phosphate  (cytoplasm)
   Genes: WP_003105672.1

14. Peroxidase (Multiple Substrates), EC 1.11.1.21, 1.11.1.6, 1.11.1.7
   Hydrogen peroxide + methanol => formaldehyde + 2 H2O  (cytoplasm)
   Genes: WP_003094881.1 or A161_RS49130 or A161_RS51115 or A161_RS38265 or A161_RS39315 or WP_003103909.1 or WP_003099129.1 or WP_003092073.1

15. Secondary_alcohol:NAD+ oxidoreductase
   Secondary alcohol + NAD+ <=> H+ + Ketone + NADH  (cytoplasm)
   Genes: A161_RS54080 or A161_RS39160 or WP_003113749.1 or WP_003113026.1 or A161_RS34230 or A161_RS39950 or A161_RS55310 or WP_003113628.1 or A161_RS38515

Subsystem: Miscellaneous